Clostridium difficile R20291 (csbl/Jenior_CdifficileGENRE_2021), a genome-scale metabolic model of Clostridioides difficile R20291: subsystems with one or two reactions
The model file names no subsystems; reactions are grouped by the subsystem or pathway that their identifiers have in BiGG, VMH, KEGG or MetaCyc, so a group may be only a fragment of its pathway.

Biosynthesis of siderophore group nonribosomal peptides
1. Isochorismate pyruvate-hydrolase, EC 3.3.2.1
   H2O + Isochorismate -> Pyruvate + 2,3-Dihydroxy-2,3-dihydrobenzoate  (cytosol)
   Genes: 645463.3.peg.1351 or 645463.3.peg.1351
2. isochorismate pyruvate-lyase (salicylate-forming), EC 4.2.99.21
   Isochorismate -> Pyruvate + SALC  (cytosol)
   Genes: 645463.3.peg.295

thiocyanate degradation II
1. thiocyanate aminohydrolase, EC 3.5.5.8
   H2O + 2 H+ + Thiocyanate <-> NH3 + Carbonyl sulfide  (cytosol)
   Genes: 645463.3.peg.2129

S-adenosyl-L-methionine cycle I
1. S-ribosylhomocysteine lyase, EC 4.4.1.21
   S-Ribosylhomocysteine -> Homocysteine + 4-5-dihydroxy-2-3-pentanedione  (cytosol)
   Genes: 645463.3.peg.3643

superpathway of purines degradation in plants
1. Guanosine aminohydrolase, EC 3.5.4.15
   H2O + H+ + Guanosine <-> NH3 + Xanthosine  (cytosol)
   Genes: 645463.3.peg.1483

Ethylbenzene degradation
1. 2-Hydroxy-6-oxo-octa-2,4-dienoate acylhydrolase, EC 3.7.1.-
   H2O + 2-Hydroxy-6-oxo-octa-2,4-dienoate <-> H+ + Propionate + Oxopent-4-enoate  (cytosol)
   Genes: 645463.3.peg.3444

(aminomethyl)phosphonate degradation
1. diphosphate phosphohydrolase, EC 3.6.1.1
   H2O + PPi -> 2 Phosphate + H+  (cytosol)
   Genes: 645463.3.peg.360

pyruvate fermentation to opines
1. N-(D-1-carboxyethyl)-beta-alanine:NAD+ oxidoreductase (beta-alanine-forming), EC 1.5.1.26
   H2O + NAD + beta-Alanopine <-> NADH + Pyruvate + H+ + beta-Alanine  (cytosol)
   Genes: 645463.3.peg.2865 or 645463.3.peg.58 or 645463.3.peg.2866

2-O-alpha-mannosyl-D-glycerate degradation
1. 2-O-(6-phospho-alpha-D-mannosyl)-D-glycerate 6-phosphomannohydrolase, EC 3.2.1.170
   H2O + 2(alpha-D-Mannosyl-6-phosphate)-D-glycerate <-> H+ + Glycerate + D-mannose-6-phosphate  (cytosol)
   Genes: 645463.3.peg.2615 or 645463.3.peg.3091

Carbon fixation pathways in prokaryotes
1. (3S)-citryl-CoA oxaloacetate-lyase (acetyl-CoA-forming), EC 4.1.3.34
   (3S)-Citryl-CoA <-> Acetyl-CoA + Oxaloacetate + H+  (cytosol)
   Genes: 645463.3.peg.1374

Sphingolipid metabolism
1. Sphingomyelin cholinephosphohydrolase, EC 3.1.4.12
   H2O + Sphingomyelin <-> H+ + Ceramide + Phosphocholine  (cytosol)
   Genes: 645463.3.peg.213 or 645463.3.peg.671 or 645463.3.peg.672
2. Acylneuraminyl hydrolase, EC 3.2.1.18
   Neu5Ac + Cerebroside <-> H2O + GM4  (cytosol)
   Genes: 645463.3.peg.384 or 645463.3.peg.807

fructan biosynthesis
1. sucrose:sucrose 1'-beta-D-fructosyltransferase, EC 2.4.1.99
   2 Sucrose <-> D-Glucose + 1F-beta-D-Fructosylsucrose  (cytosol)
   Genes: 645463.3.peg.3584

citrate lyase activation
1. ATP:3'-dephospho-CoA 5-triphosphoribosyltransferase, EC 2.4.2.52, 2.7.8.25
   ATP + Dephospho-CoA -> Adenine + 2'-(5''-triphosphoribosyl)-3'-dephospho-CoA  (cytosol)
   Genes: 645463.3.peg.3519

Clavulanic acid biosynthesis
1. rxn03762, EC 2.5.1.66
   L-Arginine + Glyceraldehyde3-phosphate <-> Phosphate + H+ + L-N2-(2-Carboxyethyl)arginine  (cytosol)
   Genes: 645463.3.peg.136

acetyl-CoA fermentation to butanoate II
1. (S)-3-Hydroxybutanoyl-CoA:NADP+ oxidoreductase, EC 1.1.1.157, 1.1.1.36
   NADP + 3-Hydroxybutanoyl-CoA <-> NADPH + 2 H+ + Acetoacetyl-CoA  (cytosol)
   Genes: 645463.3.peg.980

Ether lipid metabolism
1. rxn07261, EC 2.7.8.1
   CMP + 2 H+ + Plasmenylethanolamine <-> CDPethanolamine + 1-Alkenyl-2-acylglycerol  (cytosol)
   Genes: 645463.3.peg.2702
2. CDPethanolamine:1-alkyl-2-acylglycerol ethanolaminephosphotransferase, EC 2.7.8.1
   CDPethanolamine + 1-Alkyl-2-acylglycerol <-> CMP + 2 H+ + 1-Alkyl-2-acylglycerophosphoethanolamine  (cytosol)
   Genes: 645463.3.peg.2702

Lipoic acid metabolism
1. ATP:lipoate adenylyltransferase, EC 2.7.7.63
   ATP + Lipoate -> PPi + Lipoyl-AMP  (cytosol)
   Genes: 645463.3.peg.1656 or 645463.3.peg.47 or 645463.3.peg.717

succinoglycan biosynthesis
1. UDP galactose:undecaprenyl-phosphate galactose phosphotransferase, EC 2.7.8.6
   UDP-galactose + Undecaprenylphosphate <-> UMP + alpha-D-Galactosyl-diphosphoundecaprenol  (cytosol)
   Genes: 645463.3.peg.2830

Indole alkaloid biosynthesis
1. S-Adenosyl-L-methionine:16-methoxy-2,3-dihydro-3-hydroxytabersonine N-methyltransferase, EC 2.1.1.99
   S-Adenosyl-L-methionine + 16-Methoxy-2,3-dihydro-3-hydroxytabersonine <-> S-Adenosyl-homocysteine + H+ + Deacetoxyvindoline  (cytosol)
   Genes: 645463.3.peg.1442

DDT degradation
1. rxn06905, EC 3.7.1.-
   H2O + 6-Oxo-2-hydroxy-7-(4'-chlorophenyl)-3,8,8-trichloroocta-2E,4E,7E- trienoate <-> H+ + 2-(4'-Chlorophenyl)-3,3-dichloropropenoate + 2-Hydroxy-3-chloropenta-2,4-dienoate  (cytosol)
   Genes: 645463.3.peg.3444

superpathway of chorismate metabolism
1. GTP 7,8-8,9-dihydrolase, EC 3.5.4.16
   H2O + GTP -> Formate + H+ + 7,8-Dihydroneopterin 3'-triphosphate  (cytosol)

Chloroalkane and chloroalkene degradation
1. trans-3-Chloro-2-propene-1-ol:NAD+ oxidoreductase, EC 1.1.1.1
   NAD + trans-3-Chloro-2-propene-1-ol <-> NADH + H+ + 3-Chloroallyl aldehyde  (cytosol)
   Genes: 645463.3.peg.2965 or 645463.3.peg.3007 or 645463.3.peg.3110 or 645463.3.peg.361
2. cis-3-Chloro-2-propene-1-ol:NAD+ oxidoreductase, EC 1.1.1.1
   NAD + cis-3-Chloro-2-propene-1-ol <-> NADH + H+ + cis-3-Chloroallyl aldehyde  (cytosol)
   Genes: 645463.3.peg.2965 or 645463.3.peg.3007 or 645463.3.peg.3110 or 645463.3.peg.361

Ubiquinone and other terpenoid-quinone biosynthesis
1. L-Tyrosine:2-oxoglutarate aminotransferase, EC 2.6.1.1, 2.6.1.5, 2.6.1.57
   2-Oxoglutarate + L-Tyrosine <-> L-Glutamate + p-hydroxyphenylpyruvate  (cytosol)
2. 4-Coumarate:CoA ligase (AMP-forming), EC 6.2.1.12
   ATP + CoA + 4-Coumarate -> PPi + AMP + H+ + 4-Coumaroyl-CoA  (cytosol)

Flavone and flavonol biosynthesis
1. S-Adenosyl-L-methionine:5,7,4'-trihydroxyflavone 4'-O-methyltransferase, EC 2.1.1.75
   S-Adenosyl-L-methionine + Apigenin <-> S-Adenosyl-homocysteine + H+ + Acacetin  (cytosol)
   Genes: 645463.3.peg.192

rubber biosynthesis
1. Farnesyl diphosphate:Isopentenyl diphosphate farnesyl cistransferase, EC 2.5.1.-
   Isopentenyldiphosphate + Farnesyldiphosphate -> PPi + H+ + trans,trans,cis-Geranylgeranyl diphosphate  (cytosol)
   Genes: 645463.3.peg.2188 or 645463.3.peg.2809

sophoraflavanone G biosynthesis
1. dimethylallyl-diphosphate:leachianone-G 2''-dimethylallyltransferase, EC 2.5.1.71
   DMAPP + Leachianone G <-> PPi + H+ + Sophoraflavanone G  (cytosol)
   Genes: 645463.3.peg.2027

Tropane, piperidine and pyridine alkaloid biosynthesis
1. acetyl-CoA:pseudotropine O-acetyltransferase, EC 2.3.1.186
   Acetyl-CoA + Pseudotropine <-> CoA + Acetylpseudotropine  (cytosol)
   Genes: 645463.3.peg.125

galactitol degradation
1. galactitol-1-phosphate:NAD+ oxidoreductase, EC 1.1.1.251
   NAD + Galactitol 1-phosphate <-> NADH + L-Tagatose 6-phosphate  (cytosol)
   Genes: 645463.3.peg.2326 or 645463.3.peg.2360 or 645463.3.peg.2361 or 645463.3.peg.463

Tryptophan metabolism
1. rxn03366, EC 1.2.1.-
   H2O + NADP + 5-(2'-Formylethyl)-4,6-dihydroxypicolinate <-> NADPH + 2 H+ + 5-(2'-Carboxyethyl)-4,6-dihydroxypicolinate  (cytosol)
   Genes: 645463.3.peg.3276
2. rxn03365, EC 1.2.1.-
   H2O + NAD + 5-(2'-Formylethyl)-4,6-dihydroxypicolinate <-> NADH + 2 H+ + 5-(2'-Carboxyethyl)-4,6-dihydroxypicolinate  (cytosol)
   Genes: 645463.3.peg.3276

superpathway of phospholipid biosynthesis II (plants)
1. CTP:N-methylethanolamine-phosphate cytidylyltransferase, EC 2.7.7.57
   CTP + N-Methylethanolamine phosphate <-> PPi + CDP-N-methylethanolamine  (cytosol)
   Genes: 645463.3.peg.48

ATP biosynthesis
1. F(1)-ATPase, EC 3.6.3.14, 7.1.2.2
   ADP [cytosol] + Phosphate [cytosol] + 4 H+ [extracellular] -> H2O [cytosol] + ATP [cytosol] + 3 H+ [cytosol]

adenosylcobalamin biosynthesis II (aerobic)
1. S-adenosyl-L-methionine:uroporphyrinogen-III C-methyltransferase, EC 2.1.1.107
   S-Adenosyl-L-methionine + UroporphyrinogenIII <-> S-Adenosyl-homocysteine + H+ + Precorrin 1  (cytosol)
   Genes: 645463.3.peg.3439
2. S-adenosyl-L-methionine:precorrin-1 C-methyltransferase, EC 2.1.1.107
   S-Adenosyl-L-methionine + Precorrin 1 <-> S-Adenosyl-homocysteine + Precorrin 2  (cytosol)
   Genes: 645463.3.peg.3439

D-Alanine metabolism
1. alanine racemase, EC 5.1.1.1
   L-Alanine <-> D-Alanine  (cytosol)

Dioxin degradation
1. 2-Hydroxy-6-oxo-(2'-aminophenyl)-hexa-2,4-dienoate benzoylhydrolase, EC 3.7.1.-, 3.7.1.13
   H2O + 2-Hydroxy-6-oxo-(2'-aminophenyl)-hexa-2,4-dienoate <-> H+ + Anthranilate + Oxopent-4-enoate  (cytosol)
   Genes: 645463.3.peg.3444

Caprolactam degradation
1. Cyclohexylamine:oxygen oxidoreductase (deaminating), EC 1.4.3.12
   H2O + O2 + Cyclohexanamine <-> NH3 + H2O2 + Cyclohexanone  (cytosol)
   Genes: 645463.3.peg.2408

Lipopolysaccharide biosynthesis
1. CTP:3-deoxy-D-manno-octulosonate cytidylyltransferase, EC 2.7.7.38
   CTP + KDO -> PPi + H+ + CMP-KDO  (cytosol)
   Genes: 645463.3.peg.2187

superpathway of methylglyoxal degradation
1. D-lactate dehydrogenase, EC 1.1.-.-, 1.1.2.4, 1.1.5.-
   D-Lactate + Ubiquinone-8 -> Pyruvate + Ubiquinol-8  (cytosol)
   Genes: 645463.3.peg.389

aerobic respiration I (cytochrome c)
1. dihydronicotinamide adenine dinucleotide-coenzyme Q reductase, EC 1.6.5.2, 1.6.5.3, 1.6.5.9
   NADH + H+ + Ubiquinone-8 -> NAD + Ubiquinol-8  (cytosol)
   Genes: 645463.3.peg.1805 or 645463.3.peg.2586

Xylene degradation
1. 2-Hydroxy-6-oxo-7-methylocta-2,4-dienoate acylhydrolase, EC 3.7.1.-
   H2O + 2-Hydroxy-6-oxo-7-methylocta-2,4-dienoate -> Oxopent-4-enoate + Isobutyrate  (cytosol)
   Genes: 645463.3.peg.3444
2. 2-hydroxymuconic semi-aldehyde (m-xylene), EC 3.7.1.-
   Acetate + H+ + Oxopent-4-enoate <-> H2O + 2-Hydroxy-6-oxo-hept-2,4-dienoate  (cytosol)
   Genes: 645463.3.peg.3444

acetoin degradation
1. acetyl-CoA:acetoin O-acetyltransferase, EC 2.3.1.190
   NAD + CoA + ACTN <-> NADH + Acetyl-CoA + H+ + Acetaldehyde  (cytosol)
   Genes: 645463.3.peg.37 and 645463.3.peg.38 and 645463.3.peg.39 and 645463.3.peg.40

ophiobolin F biosynthesis
1. geranylgeranyl-diphosphate:isopentenyl-diphosphate transtransferase, EC 2.5.1.81
   Isopentenyldiphosphate + Geranylgeranyl diphosphate -> PPi + H+ + pendp  (cytosol)
   Genes: 645463.3.peg.3326

Synthesis and degradation of ketone bodies
1. (R)-3-Hydroxybutanoate:NAD+ oxidoreductase, EC 1.1.1.30
   NAD + (R)-3-Hydroxybutanoate <-> NADH + H+ + Acetoacetate  (cytosol)
   Genes: 645463.3.peg.2726

Metabolism of xenobiotics by cytochrome P450
1. Trichloroethanol:NAD+ oxidoreductase, EC 1.1.1.1
   NADH + H+ + Chloral hydrate <-> H2O + NAD + Trichloroethanol  (cytosol)
   Genes: 645463.3.peg.2965 or 645463.3.peg.3007 or 645463.3.peg.3110 or 645463.3.peg.361

Ascorbate and aldarate metabolism
1. rxn07493, EC 2.7.7.-, 2.7.7.69
   Phosphate + H+ + GDP-L-galactose <-> GDP + L-Galactose 1-phosphate  (cytosol)
   Genes: 645463.3.peg.2516
2. galactarate hydro-lyase (5-dehydro-4-deoxy-D-glucarate-forming), EC 4.2.1.42
   D-Mucic acid -> H2O + 5-Dehydro-4-deoxy-D-glucarate  (cytosol)
   Genes: 645463.3.peg.240

Glycosphingolipid biosynthesis - ganglio series
1. CMP-N-acetylneuraminate:alpha-N-acetylneuraminyl-2,3-beta-D-galactoside alpha-2,8-N-acetylneuraminyltransferase, EC 2.4.99.8
   CMP-N-acetylneuraminate + GM3 <-> CMP + H+ + GD3  (cytosol)
   Genes: 645463.3.peg.1110

Retinol metabolism
1. Retinol:NAD+ oxidoreductase, EC 1.1.1.1, 1.1.1.105
   NAD + Retinol <-> NADH + H+ + Retinal  (cytosol)
   Genes: 645463.3.peg.2965 or 645463.3.peg.3007 or 645463.3.peg.3110 or 645463.3.peg.361

Zeatin biosynthesis
1. 2-Isopentenyl-diphosphate:ATP delta2-isopentenyltransferase, EC 2.5.1.-, 2.5.1.112
   ATP + DMAPP -> PPi + H+ + Isopentenyl-ATP  (cytosol)
   Genes: 645463.3.peg.1377
2. 2-Isopentenyl-diphosphate:ADP delta2-isopentenyltransferase, EC 2.5.1.-, 2.5.1.112
   ADP + DMAPP <-> PPi + H+ + Isopentenyl-ADP  (cytosol)
   Genes: 645463.3.peg.1377

long-chain fatty acid activation
1. acyl-coenzyme A ligase, EC 6.2.1.3
   ATP + CoA + ocdca -> PPi + AMP + H+ + strcoa  (cytosol)
   Genes: 645463.3.peg.2969
2. acyl-coenzyme A ligase, EC 6.2.1.3
   ATP + CoA + Myristic acid -> PPi + AMP + H+ + Myristoyl-CoA  (cytosol)
   Genes: 645463.3.peg.2969

vicianin bioactivation
1. rxn02604, EC 3.2.1.119
   Mandelonitrile + Vicianose <-> H2O + (R)-Vicianin  (cytosol)
   Genes: 645463.3.peg.1256 or 645463.3.peg.2560 or 645463.3.peg.3059 or 645463.3.peg.853

L-lysine biosynthesis V
1. rxn04658, EC 1.2.1.-
   NADPH + H+ + N2-Acetyl-L-aminoadipyl-delta-phosphate -> NADP + Phosphate + N2-Acetyl-L-aminoadipate semialdehyde  (cytosol)
   Genes: 645463.3.peg.3276

Sesquiterpenoid and triterpenoid biosynthesis
1. (2E,6E)-farnesyl-diphosphate lyase [(3E,6E)-alpha-farnesene-forming], EC 4.2.3.46
   Farnesyldiphosphate <-> PPi + H+ + alpha-Farnesene  (cytosol)
   Genes: 645463.3.peg.1844

Drug metabolism - other enzymes
1. 5-fluorouridine monophosphate:diphosphate phospho-alpha-D-ribosyl-transferase, EC 2.4.2.10
   PRPP + 5-FU <-> PPi + 5-Fluorouridine monophosphate  (cytosol)
   Genes: 645463.3.peg.231
2. 5'-deoxy-5-fluorocytidine aminohydrolase, EC 3.5.4.5
   H2O + H+ + 5'-Deoxy-5-fluorocytidine <-> NH3 + Doxifluridine  (cytosol)
   Genes: 645463.3.peg.704

sedoheptulose bisphosphate bypass
1. ATP:Sedoheptulose 7-phosphate 1-phosphotransferase, EC 2.7.1.11
   ATP + Sedoheptulose7-phosphate -> ADP + H+ + Sedoheptulose 1,7-bisphosphate  (cytosol)
   Genes: 645463.3.peg.3414

Polyketide sugar unit biosynthesis
1. dTDP-4-amino-4,6-dideoxy-D-glucose ammonia-lyase(dTDP-3-oxo-4,6-dideoxy-D-glucose-forming), EC 4.3.1.-
   dTDP-4-amino-4,6-dideoxy-D-glucose <-> NH3 + dTDP-3-oxo-4,6-dideoxy-D-glucose  (cytosol)
   Genes: 645463.3.peg.500 or 645463.3.peg.260 or 645463.3.peg.260

L-cysteine degradation III
1. 3-mercaptopyruvate:cyanide sulfurtransferase, EC 2.8.1.2
   HCN + Mercaptopyruvate <-> Pyruvate + H+ + Thiocyanate  (cytosol)
   Genes: 645463.3.peg.317

Monoterpenoid biosynthesis
1. geranyl-diphosphate diphosphate-lyase [(3R)-linalool-forming], EC 4.2.3.26
   H2O + Geranyldiphosphate <-> PPi + H+ + Linalool  (cytosol)
   Genes: 645463.3.peg.1057

2'-deoxymugineic acid phytosiderophore biosynthesis
1. S-adenosyl-L-methionine:S-adenosyl-L-methionine 3-amino-3-carboxypropyltransferase, EC 2.5.1.43
   3 S-Adenosyl-L-methionine <-> 4 H+ + 3 5-Methylthioadenosine + Nicotianamine  (cytosol)
   Genes: 645463.3.peg.1595

NAD de novo biosynthesis IV (anaerobic)
1. L-aspartate:fumarate oxidoreductase (deaminating), EC 1.4.3.16
   L-Aspartate + H+ + Fumarate <-> Succinate + Iminoaspartate  (cytosol)
   Genes: 645463.3.peg.2408

L-alanine degradation II (to D-lactate)
1. Glutamate dehydrogenase (NAD), EC 1.4.1.2, 1.4.1.3, 1.4.1.4
   H2O + NAD + L-Glutamate <-> NADH + NH3 + 2-Oxoglutarate + H+  (cytosol)
   Genes: 645463.3.peg.194

pyrimidine deoxyribonucleosides degradation
1. Thymidine-orthophosphate deoxyribosyltransferase, EC 2.4.2.4
   Phosphate + Thymidine <-> Thymine + deoxyribose-1-phosphate  (cytosol)
   Genes: 645463.3.peg.1130

L-tyrosine degradation IV (to 4-methylphenol)
1. 4-hydroxyphenylacetate carboxy-lyase, EC 4.1.1.83
   4-Hydroxyphenylacetate <-> CO2 + p-Cresol  (cytosol)
   Genes: 645463.3.peg.167 and 645463.3.peg.168

L-isoleucine degradation I
1. (S)-3-methyl-2-oxopentanoate:NAD+ 2-oxidoreductase (CoA-methylbutanoylating), EC 1.2.1.-, 1.2.1.25
   NAD + CoA + 3MOP <-> NADH + CO2 + 2-Methylbutyryl-CoA  (cytosol)

trehalose biosynthesis I
1. UDPglucose:D-glucose-6-phosphate 1-alpha-D-glucosyltransferase, EC 2.4.1.15
   UDP-glucose + D-glucose-6-phosphate <-> UDP + Trehalose 6-phosphate  (cytosol)

L-lysine biosynthesis I
1. L-Aspartate-4-semialdehyde hydro-lyase (adding pyruvate and cyclizing), EC 4.2.1.52
   Pyruvate + L-Aspartate4-semialdehyde -> 2 H2O + H+ + Dihydrodipicolinate  (cytosol)

vancomycin resistance I
1. D-Ala-D-Ala dipeptidase, EC 3.4.13.22, 3.4.17.14
   H2O + Ala-Ala <-> 2 D-Alanine  (cytosol)

poly(ribitol phosphate) wall teichoic acid biosynthesis I (B. subtilis)
1. UDP-N-acetyl-D-mannosamine:N-acetyl-beta-D-glucosaminyldiphosphoundecaprenol beta-1,4-N-acetylmannosaminyltransferase, EC 2.4.1.187
   UDP-N-acetyl-D-mannosamine + Undecaprenyl diphospho N-acetyl-glucosamine <-> UDP + N-Acetyl-beta-D-mannosaminyl-1,4-N-acetyl-D- glucosaminyldiphosphoundecaprenol  (cytosol)

Toluene degradation
1. 4-Hydroxybenzaldehyde:NADP+ oxidoreductase, EC 1.2.1.7
   H2O + NADP + p-Hydroxybenzaldehyde <-> NADPH + 2 H+ + 4-Hydroxybenzoate  (cytosol)

enterobacterial common antigen biosynthesis
1. UDP-N-acetyl-D-glucosamine:undecaprenyl-phosphate N-acetyl-D-glucosamine phosphotransferase, EC 2.7.8.33
   UDP-N-acetylglucosamine + Undecaprenylphosphate <-> UMP + Undecaprenyl diphospho N-acetyl-glucosamine  (cytosol)

Steroid biosynthesis
1. rxn07312, EC 2.1.1.41
   S-Adenosyl-L-methionine + Cycloartenol <-> S-Adenosyl-homocysteine + H+ + 24-Methylenecycloartanol  (cytosol)
   Genes: 645463.3.peg.57
2. S-Adenosyl-L-methionine:zymosterol C-methyltransferase, EC 2.1.1.41
   S-Adenosyl-L-methionine + Zymosterol <-> S-Adenosyl-homocysteine + H+ + Fecosterol  (cytosol)
   Genes: 645463.3.peg.57

superpathway of branched chain amino acid biosynthesis
1. Teichoic acid biosynthesis, EC 1.1.1.86
   NADPH + H+ + 2-Aceto-2-hydroxybutanoate <-> NADP + 2,3-Dihydroxy-3-methylvalerate  (cytosol)
   Genes: 645463.3.peg.1493